LactisFULLWOGlycolysis (SystemsBioinformatics/ecmtool), a genome-scale metabolic model of an organism or community that the file does not name: subsystems with one or two reactions
The model file names no subsystems; reactions are grouped by the subsystem or pathway that their identifiers have in BiGG, VMH, KEGG or MetaCyc, so a group may be only a fragment of its pathway.

- (S)-3-Methyl-2-oxopentanoate + H+ → 2 methylbutyraldehyde + CO2 in the cytosol. 3 Methyl 2 oxopentanoate decarboxylase (EC 4.1.1.72), no gene assigned.
Subsystem: Complex Alcohol Metabolism

- ATP + CO2 + Ammonium → ADP + Carbamoyl phosphate + 2 H+ in the cytosol. Carbamate kinase (EC 2.7.2.2), no gene assigned.
Subsystem: Nitrogen metabolism

- 2-Oxoglutarate + H+ + Isochorismate ⇌ 2-Succinyl-6-hydroxy-2,4-cyclohexadiene-1-carboxylate + CO2 + Pyruvate in the cytosol. 2 succinyl 6 hydroxy 2 4 cyclohexadiene 1 carboxylate synthase (EC 4.1.1.71, 4.2.99.20, 2.5.1.64, 2.2.1.9, 4.1.3.-), encoded by LLMG_RS09160. Closed in the default model.
Subsystem: Ubiquinone and other terpenoid-quinone biosynthesis

- L-Arginine [extracellular space] + ATP [cytosol] + H2O [cytosol] → ADP [cytosol] + L-Arginine [cytosol] + H+ [cytosol] + Phosphate [cytosol]. L-arginine transport via ABC system (EC 3.6.3.21), encoded by LLMG_RS09920 and LLMG_RS09915 and LLMG_RS02805.
Subsystem: ATP-driven transport

- 5-amino-1-(5-phospho-D-ribosyl)imidazole + H2O → 4-Amino-5-hydroxymethyl-2-methylpyrimidine + Glycolaldehyde + 0.5 O2 + Phosphate in the cytosol. 4 amino 5 hydroxymethyl 2 methylpyrimidine synthetase, encoded by LLMG_RS07320 or LLMG_RS01990. Closed in the default model.
Subsystem: Coenzymes and prosthetic groups

- 2-Oxoglutarate + L-Tryptophan ⇌ L-Glutamate + Indolepyruvate in the cytosol. Tryptophan transaminase (EC 2.6.1.27), encoded by LLMG_RS00370.
Subsystem: Tryptophan metabolism

- 5-amino-1-(5-phospho-D-ribosyl)imidazole + CO2 → 5-amino-1-(5-phospho-D-ribosyl)imidazole-4-carboxylate + H+ in the cytosol. Phosphoribosylaminoimidazole carboxylase (EC 4.1.1.21), encoded by LLMG_RS05085 and LLMG_RS05090.
Subsystem: IMP Biosynthesis

- L-Asparagine + ATP + TRNA Asn C10H17O10PR2 → AMP + L-Asparaginyl-tRNA(Asn) + H+ + Diphosphate in the cytosol. Asparaginyl tRNA synthetase (EC 6.1.1.22), encoded by LLMG_RS10095.
Subsystem: tRNA charging

- 4-Carboxymuconolactone → 5-Oxo-4,5-dihydrofuran-2-acetate + CO2 + H+ in the cytosol. 4 carboxymuconolactone decarboxylase (EC 4.1.1.44), encoded by LLMG_RS11185 or LLMG_RS04935. Closed in the default model.
Subsystem: Benzoate degradation

- GTP + 3 H2O → 2 5 Diamino 6 hydroxy 4 5 phosphoribosylamino pyrimidine + Formate + 2 H+ + Diphosphate in the cytosol. GTP cyclohydrolase II, encoded by LLMG_RS07700. Closed in the default model.
- 2 5 Diamino 6 hydroxy 4 5 phosphoribosylamino pyrimidine + H2O + H+ → 5-Amino-6-(5'-phosphoribosylamino)uracil + Ammonium in the cytosol. Diaminohydroxyphosphoribosylaminopyrimidine deaminase, encoded by LLMG_RS07710. Closed in the default model.
Subsystem: Riboflavin metabolism

- ATP + Deoxyguanosine → ADP + DGMP + H+ in the cytosol. Deoxyguanosine kinase (EC 2.7.1.74, 2.7.1.145, 2.7.1.113), encoded by LLMG_RS02445 or LLMG_RS06755. Closed in the default model.
- ATP + Deoxyadenosine → ADP + DAMP + H+ in the cytosol. Deoxyadenosine kinase (EC 2.7.1.74, 2.7.1.145, 2.7.1.76), encoded by LLMG_RS06755 or LLMG_RS02445.
Subsystem: Purine metabolism

- Dihydroneopterin → 2 Amino 4 hydroxy 6 hydroxymethyl 7 8 dihydropteridine + Glycolaldehyde in the cytosol. Dihydroneopterin aldolase, encoded by LLMG_RS06780.
Subsystem: Folate biosynthesis

- 10-Formyltetrahydrofolate + L-Methionyl-tRNA (Met) → N-Formylmethionyl-tRNA + 5,6,7,8-Tetrahydrofolate in the cytosol. Methionyl tRNA formyltransferase (EC 2.1.2.9), encoded by LLMG_RS10745. Closed in the default model.
Subsystem: Other function

- CTP + Glycerol 3-phosphate + H+ → CDPglycerol + Diphosphate in the cytosol. Glycerol-3-phosphate cytidylyltransferase (EC 2.7.7.39), encoded by LLMG_RS08085. Closed in the default model.
Subsystem: Teichoic acid biosynthesis

- Alpha-D-Galactose 1-phosphate + H+ + UTP ⇌ Diphosphate + UDPgalactose in the cytosol. Galactose 1 phosphate uridylyltransferase (EC 2.7.7.10, 2.7.7.64), encoded by LLMG_RS11205. Closed in the default model.
Subsystem: Galactose metabolism

- 2 Reduced glutathione + Hydrogen peroxide → Oxidized glutathione + 2 H2O in the cytosol. Glutathione peridoxase (EC 1.11.1.9), encoded by LLMG_RS05525. Closed in the default model.
Subsystem: Glutathione metabolism

- 4-Aminobutanoate [cytosol] + L-Glutamate [extracellular space] ⇌ 4-Aminobutanoate [extracellular space] + L-Glutamate [cytosol]. 4-aminobutyrate/glutamate antiport, encoded by LLMG_RS05965.
Subsystem: Putative Transporters

- Coenzyme A + H+ + Hydroxymethylglutaryl CoA ⇌ Acetoacetyl-CoA + Acetyl-CoA + H2O in the cytosol. Hydroxymethylglutaryl CoA synthase (EC 2.3.3.10), encoded by LLMG_RS04740.
Subsystem: Cholesterol metabolism

- H+ + Ammonia ⇌ Ammonium in the cytosol. Ammomnium proton dissociation, no gene assigned.
Subsystem: Other

- 4-Aminobenzoate [cytosol] ⇌ 4-Aminobenzoate [extracellular space]. 4 Aminobenzoate mitochondrial transport via diffusion, no gene assigned.
Subsystem: Transport of unknown mechanism

- H2O + Maltose → 2 D-Glucose in the cytosol. Alpha glucosidase (EC 3.2.1.20), encoded by LLMG_RS03845.
- Maltose + Phosphate ⇌ Beta D Glucose 1 phosphate + D-Glucose in the cytosol. Maltose phosphorylase (EC 2.4.1.8), encoded by LLMG_RS03850 or LLMG_RS02310.
Subsystem: Starch and sucrose metabolism

- H+ + Nicotinate + 5-Phospho-alpha-D-ribose 1-diphosphate → Nicotinate D-ribonucleotide + Diphosphate in the cytosol. NAPRTase (rev) (EC 2.4.2.11), encoded by LLMG_RS07425.
Subsystem: Nicotinate and nicotinamide metabolism

- ATP + Bicarbonate + Pyruvate → ADP + H+ + Oxaloacetate + Phosphate in the cytosol. Pyruvate carboxylase (EC 6.4.1.1), encoded by LLMG_RS03310.
Subsystem: TCA cycle

- H2O + Sucrose 6-phosphate → Phosphate + Sucrose in the cytosol. Sucrose-phosphate phosphatase (EC 3.1.3.24), no gene assigned. Closed in the default model.
Subsystem: Glycogen and sucrose metabolism

- H+ + Phenylpyruvate → CO2 + Phenylacetaldehyde in the cytosol. Phenylpyruvate decarboxylase (EC 4.1.1.-, 4.1.1.43), encoded by LLMG_RS11035.
Subsystem: Aromatic Compounds Degradation, Phenylacetyl CoA Catabolom

- Phosphoenolpyruvate [cytosol] + D-Sorbitol [extracellular space] → Pyruvate [cytosol] + D-Sorbitol 6-phosphate [cytosol]. D-sorbitol transport via PEP:Pyr PTS, encoded by LLMG_RS00670 and LLMG_RS00675. Closed in the default model.
Subsystem: PEP-dependent transporter

- H2O + Diphosphate → H+ + 2 Phosphate in the cytosol. Inorganic diphosphatase (EC 3.6.1.1), encoded by LLMG_RS10000.
Subsystem: Anaplerotic Reactions

- H+ + O2 + Phosphate + Pyruvate → Acetyl phosphate + CO2 + Hydrogen peroxide in the cytosol. Pyruvate oxidase, encoded by LLMG_RS11635. Closed in the default model.
- Acetaldehyde + Coenzyme A + Nicotinamide adenine dinucleotide ⇌ Acetyl-CoA + H+ + Nicotinamide adenine dinucleotide - reduced in the cytosol. Acetaldehyde dehydrogenase (acetylating) (EC 1.2.1.10), encoded by LLMG_RS12215.
Subsystem: Pyruvate metabolism

- 2 H+ + 2 Superoxide anion → Hydrogen peroxide + O2 in the cytosol. Superoxide dismutase (EC 1.15.1.1), encoded by LLMG_RS02190. Closed in the default model.
Subsystem: ROS Detoxification

- ATP + Thiamin → AMP + H+ + Thiamine diphosphate in the cytosol. Thiamine diphosphokinase (EC 2.7.6.2), encoded by LLMG_RS10075.
- H2O + Thiamin → 4-Amino-5-hydroxymethyl-2-methylpyrimidine + 4-Methyl-5-(2-hydroxyethyl)-thiazole + H+ in the cytosol. Thiaminase (EC 3.5.99.2), encoded by LLMG_RS09810.
Subsystem: Thiamine metabolism

- H+ + Nicotinamide adenine dinucleotide phosphate - reduced + Oxidized thioredoxin → Nicotinamide adenine dinucleotide phosphate + Reduced thioredoxin in the cytosol. Thioredoxin reductase (NADPH) (EC 1.8.1.9, 1.6.4.5), encoded by LLMG_RS08000 or LLMG_RS04005.
Subsystem: Oxidative Phosphorylation

- ATP + L-Lysine + UDP-N-acetylmuramoyl-L-alanyl-D-glutamate → ADP + 2 H+ + Phosphate + UDP-N-acetylmuramoyl-L-alanyl-D-glutamyl-L-lysine in the cytosol. UDP N acetylmuramoyl L alanyl D glutamate lysine synthetase alpha glutamate, encoded by LLMG_RS07395 or LLMG_RS09965.
Subsystem: Cplx Carb

- Cellobiose [extracellular space] + Phosphoenolpyruvate [cytosol] → 6-Phospho-beta-D-glucosyl-(1,4)-D-glucose [cytosol] + Pyruvate [cytosol]. Cellobiose transport via PEPPyr PTS, encoded by (LLMG_RS02225 and LLMG_RS02230 and LLMG_RS02240 and LLMG_RS00670 and LLMG_RS00675) or (LLMG_RS00670 and LLMG_RS00675).
Subsystem: Transport, Inner Membrane